One subsystem of EMBL GEMs Lactobacillus plantarum WCFS1, a genome-scale metabolic model of Lactobacillus plantarum WCFS1: 3 reactions and 1 gene.
The model file names no subsystems; reactions are grouped by the subsystem or pathway that their identifiers have in BiGG, VMH, KEGG or MetaCyc, so a group may be only a fragment of its pathway.

reaction | equation | compartment | EC | gene rule | PMID
Decaprenyl synthase | Farnesyl diphosphate + 7 Isopentenyl diphosphate -> 7 Diphosphate + All trans Decaprenyl diphosphate | cytosol | 2.5.1.91 | - | -
Undecaprenyl-diphosphate synthase | Isopentenyl diphosphate + All trans Decaprenyl diphosphate -> Diphosphate + Undecaprenyl diphosphate | cytosol | - | YP_004889809.1 | -
2C-methyl-D-erythritol 2,4 cyclodiphosphate dehydratase | 2-C-methyl-D-erythritol 2,4-cyclodiphosphate + H+ -> 1-hydroxy-2-methyl-2-(E)-butenyl 4-diphosphate + H2O | cytosol | - | - | -

Subsystem: Polyprenyl Metabolism